Oxidative phosphorylation - Leifsonia sp. McL0608
KEGG pathway leil00190
Organism: Leifsonia sp. McL0608 (Prokaryotes > Bacteria > Actinomycetota > Leifsonia)
Projected from a reference pathway through KEGG orthologs, so not all of it need apply to this organism.
Only part of this genome's gene assignments is listed here.
Class: Metabolism > Energy metabolism

Genes:
  atpA (AAYO93_12710): F-type H+/Na+-transporting ATPase subunit alpha [K02111; EC 7.1.2.2, 7.2.2.1]
  atpD (AAYO93_12700): F-type H+/Na+-transporting ATPase subunit beta [K02112; EC 7.1.2.2, 7.2.2.1]

Modules complete in this genome:
  F-type ATPase, prokaryotes and chloroplasts (M00157)
